MegaModel for ASV00125 from 3 GCFs (ModelSEED/ProjectNotebooks): Terpenoid backbone biosynthesis
Organism: an organism or community that the file does not name
4 reactions and 2 genes.
The model file names no subsystems; reactions are grouped by the subsystem or pathway that their identifiers have in BiGG, VMH, KEGG or MetaCyc, so a group may be only a fragment of its pathway.

- 1-deoxy-D-xylulose 5-phosphate + H+ + NADPH <=> 2-C-methyl-D-erythritol 4-phosphate + NADP+ in the cytosol. 1-deoxy-D-xylulose reductoisomerase, reversible (EC 1.1.1.267), encoded by HMPREF1032_RS17330.
- 2-trans,6-trans,10-trans-geranylgeranyl diphosphate(3-) + Isopentenyl diphosphate => all-trans-Pentaprenyl diphosphate + Diphosphate in the cytosol. geranylgeranyltranstransferase (EC 2.5.1.81), encoded by HMPREF1032_RS18585.
- Isopentenyl diphosphate + all-trans-Pentaprenyl diphosphate => all-trans-Hexaprenyl diphosphate + Diphosphate in the cytosol. trans-pentaprenyltranstransferase (EC 2.5.1.90), encoded by HMPREF1032_RS18585.
- all-trans-Heptaprenyl diphosphate + Isopentenyl diphosphate => all-trans-Octaprenyl diphosphate + Diphosphate in the cytosol. all-trans-Heptaprenyltransferase (EC 2.5.1.90), no gene assigned.